Burkholderia.gladioli_13_model (LanCong07/maize): Transport of unknown mechanism
Organism: Burkholderia gladioli
2 reactions.
The model file names no subsystems; reactions are grouped by the subsystem or pathway that their identifiers have in BiGG, VMH, KEGG or MetaCyc, so a group may be only a fragment of its pathway.

Boundary reactions, extracellular space, both ways: 2-Oxoglutarate; Thiamin.